De Novo Triacylglycerol Biosynthesis TG(15:0/14:0/22:0) (SMP0151422)

Organism: Bos taurus
Category: Metabolite Pathway / Metabolic
Propagated by homology from SMP0016927

Summary:
A triglyceride (TG, triacylglycerol, TAG, or triacylglyceride) is an ester derived from glycerol and three fatty acids. Triglycerides are the main constituents of body fat in humans and other animals, as well as vegetable fat. They are also present in the blood to enable the bidirectional transference of adipose fat and blood glucose from the liver, and are a major component of human skin oils. (Wikipedia) De novo biosynthesis of triglycerides is also known as the phosphatidic acid pathway, and it is mainly associated with the liver and adipose tissue. All membrane-localized enzymes are coloured dark green in the image. First, dihydroxyacetone phosphate (or glycerone phosphate) from glycolysis is used by the cytosolic enzyme glycerol-3-phosphate dehydrogenase [NAD(+)] to synthesize sn-glycerol 3-phosphate. Second, the mitochondrial outer membrane enzyme glycerol-3-phosphate acyltransferase esterifies an acyl-group to the sn-1 position of sn-glycerol 3-phosphate to form 1-acyl-sn-glycerol 3-phosphate (lysophosphatidic acid or LPA). The next three steps are localized to the endoplasmic reticulum membrane. The enzyme 1-acyl-sn-glycerol-3-phosphate acyltransferase converts LPA into phosphatidic acid (1,2-diacyl-sn-glycerol 3-phosphate) by esterifying an acyl-group to the sn-2 position of the glycerol backbone. Next, magnesium-dependent phosphatidate phosphatase catalyzes the conversion of phosphatidic acid into diacylglycerol. Last, the enzyme diacylglycerol O-acyltransferase synthesizes triacylglycerol from diacylglycerol and a fatty acyl-CoA.

Proteins:
Glycerol-3-phosphate dehydrogenase [NAD(+)], cytoplasmic (GPD1, Q5EA88)

Metabolites:
Coenzyme A; DG(15:0/14:0/0:0); Dihydroxyacetone phosphate; Docosanoyl-CoA; Glycerol 3-phosphate; Hydrogen Ion; LysoPA(15:0/0:0); NAD; NADH; PA(15:0/14:0); Pentadecanoyl-CoA; Phosphate; Tetradecanoyl-CoA ; TG(15:0/14:0/22:0); Water

Reactions among these elements:
1. Dihydroxyacetone phosphate + NADH => Glycerol 3-phosphate + NAD; enzyme: Glycerol-3-phosphate dehydrogenase [NAD(+)], cytoplasmic (GPD1)
2. Pentadecanoyl-CoA + Glycerol 3-phosphate => Coenzyme A + LysoPA(15:0/0:0); enzyme: Glycerol-3-phosphate acyltransferase (GNPAT), glycerol-3-phosphate acyltransferase
3. LysoPA(15:0/0:0) + Tetradecanoyl-CoA  => Coenzyme A + PA(15:0/14:0); enzyme: 1-Acyl-sn-glycerol-3-phosphate acyltransferase
4. PA(15:0/14:0) + Water => DG(15:0/14:0/0:0) + Phosphate; enzyme: Phosphatidate phosphatase
5. DG(15:0/14:0/0:0) + Docosanoyl-CoA => TG(15:0/14:0/22:0) + Coenzyme A; enzyme: Diacylglycerol O-acyltransferase

References:
PMID 16305752, PMID 16276094, PMID 11860120, PMID 19393038, PMID 11827942, PMID 12077321